A KEGG organism pathway
Organism: Bacillus subtilis QB928 (Prokaryotes > Bacteria > Bacilli > Bacillus)
Derived from the reference map by orthology, which does not show that the pathway is active here.

Reaction sequence 1:
(1) L-Glutamate => N-Acetyl-L-glutamate. Acetyl-CoA + L-Glutamate <=> CoA + N-Acetyl-L-glutamate (R00259, EC 2.3.1.1). Catalysed by glutamate N-acetyltransferase / amino-acid N-acetyltransferase: argJ (B657_11200).
(2) N-Acetyl-L-glutamate => N-Acetyl-L-glutamate 5-phosphate. ATP + N-Acetyl-L-glutamate <=> ADP + N-Acetyl-L-glutamate 5-phosphate (R02649, EC 2.7.2.8). Catalysed by acetylglutamate kinase: argB (B657_11210).
(3) N-Acetyl-L-glutamate 5-phosphate => N-Acetyl-L-glutamate 5-semialdehyde. N-Acetyl-L-glutamate 5-semialdehyde + Orthophosphate + NADP+ <=> N-Acetyl-L-glutamate 5-phosphate + NADPH + H+ (R03443, EC 1.2.1.38). Catalysed by N-acetyl-gamma-glutamyl-phosphate reductase: argC (B657_11190).
(4) N-Acetyl-L-glutamate 5-semialdehyde => N-Acetylornithine. N-Acetylornithine + 2-Oxoglutarate <=> N-Acetyl-L-glutamate 5-semialdehyde + L-Glutamate (R02283, EC 2.6.1.11). Catalysed by acetylornithine/N-succinyldiaminopimelate aminotransferase: argD (B657_11220).
(5) N-Acetylornithine => L-Ornithine. N-Acetylornithine + H2O <=> Acetate + L-Ornithine (R00669, EC 3.5.1.16). Catalysed by acetylornithine deacetylase: yodQ (B657_19710). Alternatively: N-Acetylornithine + L-Glutamate <=> L-Ornithine + N-Acetyl-L-glutamate (R02282, EC 2.3.1.35). Catalysed by glutamate N-acetyltransferase / amino-acid N-acetyltransferase: argJ.

Reaction sequence 2:
(1) Carbamoyl phosphate + L-Ornithine => L-Citrulline. Carbamoyl phosphate + L-Ornithine <=> Orthophosphate + L-Citrulline (R01398, EC 2.1.3.3). Catalysed by ornithine carbamoyltransferase: argF (B657_11250).
(2) L-Citrulline + L-Aspartate => N-(L-Arginino)succinate. ATP + L-Citrulline + L-Aspartate <=> AMP + Diphosphate + N-(L-Arginino)succinate (R01954, EC 6.3.4.5). Catalysed by argininosuccinate synthase: argG (B657_29450).
(3) N-(L-Arginino)succinate => L-Arginine + Fumarate. N-(L-Arginino)succinate <=> Fumarate + L-Arginine (R01086, EC 4.3.2.1). Catalysed by argininosuccinate lyase: argH (B657_29440).

Reaction sequence 3 (genes listed for only part of it):
(1) Ammonia => L-Glutamine. ATP + L-Glutamate + Ammonia <=> ADP + Orthophosphate + L-Glutamine (R00253, EC 6.3.1.2). Catalysed by glutamine synthetase: glnA (B657_17460).
(2) L-Glutamine => Carbamoyl phosphate. 2 ATP + L-Glutamine + HCO3- + H2O <=> 2 ADP + Orthophosphate + L-Glutamate + Carbamoyl phosphate (R00575, EC 6.3.5.5). Catalysed by carbamoyl-phosphate synthase large subunit: carB (B657_11240), pyrAB (B657_15520); carbamoyl-phosphate synthase small subunit: carA (B657_11230), pyrAA (B657_15510).
(3) Carbamoyl phosphate => L-Citrulline. Reaction R01398 (argF), as in step 1 of reaction sequence 2.
(4) L-Citrulline => N-(L-Arginino)succinate. Reaction R01954 (argG), as in step 2 of reaction sequence 2.
(5) N-(L-Arginino)succinate => L-Arginine. Reaction R01086 (argH), as in step 3 of reaction sequence 2.
(6) L-Arginine => CO2 + Ammonia. Reaction R13308. No gene is listed for this step.

Further reactions:
- N-Acetyl-L-citrulline => L-Citrulline. N-Acetyl-L-citrulline + H2O <=> Acetate + L-Citrulline (R09107, EC 3.5.1.16). Catalysed by acetylornithine deacetylase: yodQ.
- L-Arginine => L-Ornithine + Urea. L-Arginine + H2O <=> L-Ornithine + Urea (R00551, EC 3.5.3.1). Catalysed by arginase: argI (B657_40320).
- L-Glutamate <=> Ammonia. L-Glutamate + NAD+ + H2O <=> 2-Oxoglutarate + Ammonia + NADH + H+ (R00243, EC 1.4.1.2). Catalysed by glutamate dehydrogenase: gudB (B657_22960), rocG (B657_37790).
- L-Arginine <=> L-Citrulline. 2 L-Arginine + 3 Reduced flavodoxin + 4 Oxygen <=> 2 L-Citrulline + 2 Nitric oxide + 3 Oxidized flavodoxin + 4 H2O (R11711, EC 1.14.14.47). Catalysed by nitric-oxide synthase, bacterial: nosA (B657_07630).
- L-Glutamine => Ammonia. L-Glutamine + H2O <=> L-Glutamate + Ammonia (R00256, EC 3.5.1.2, 6.3.5.5). Catalysed by glutaminase: glsA (B657_02430), glsB (B657_14830); carbamoyl-phosphate synthase large subunit: carB, pyrAB; carbamoyl-phosphate synthase small subunit: carA, pyrAA; phosphoribosylformylglycinamidine synthase subunit PurQ / glutaminase: purQ (B657_06470).
- Urea => Ammonia + HCO3-. Urea + 2 H2O <=> HCO3- + 2 Ammonia (R13420, EC 3.5.1.5). Catalysed by urease subunit alpha: ureC (B657_36640); urease subunit beta: ureB (B657_36650); urease subunit gamma: ureA (B657_36660).
- 2-Oxoglutarate => L-Glutamate. L-Aspartate + 2-Oxoglutarate <=> Oxaloacetate + L-Glutamate (R00355, EC 2.6.1.1). Catalysed by aspartate aminotransferase: aspB (B657_22370); aspartate aminotransferase: yhdR (B657_09570).

Name of this pathway: Arginine biosynthesis - Bacillus subtilis QB928
KEGG pathway bsq00220
Class: Metabolism > Amino acid metabolism

Modules complete in this genome:
- Ornithine biosynthesis, glutamate => ornithine (M00028)
- Arginine biosynthesis, ornithine => arginine (M00844)
